Viral life cycle - HIV-1 - Salmonella enterica subsp. enterica serovar Newport USMARC-S3124.1
KEGG pathway senn03250
Organism: Salmonella enterica subsp. enterica serovar Newport USMARC-S3124.1 (Prokaryotes > Bacteria > Enterobacteria > Salmonella)
Derived from the reference map by orthology, which does not show that the pathway is active here.
Class: Genetic Information Processing > Information processing in viruses

Genes:
- SN31241_4170: Peptidyl-prolyl cis-trans isomerase
